Lactobacillus casei Lpc-37 (Tjmoutinho/Lactobacillus): Galactose metabolism
Organism: Lacticaseibacillus casei
16 reactions and 24 genes.
The model file names no subsystems; reactions are grouped by the subsystem or pathway that their identifiers have in BiGG, VMH, KEGG or MetaCyc, so a group may be only a fragment of its pathway.

1. UDPglucose 4-epimerase (rxn00214_c), EC 5.1.3.2
   UDP-glucose ⇌ UDP-galactose  (cytosol)
   Genes: 1051656_._3_._peg_._2420 or 1051656_._3_._peg_._2724

2. UDP-D-galactopyranose furanomutase (rxn00358_c), EC 5.4.99.9
   UDP-galactose ⇌ UDP-D-galacto-1,4-furanose  (cytosol)
   Genes: 1051656_._3_._peg_._1709

3. UTP:alpha-D-galactose-1-phosphate uridylyltransferase (rxn00355_c), EC 2.7.7.10
   UTP + D-Galactose 1-phosphate ⇌ PPi + UDP-galactose  (cytosol)
   Genes: 1051656_._3_._peg_._2421

4. a-galactosidase (stachyose) (rxn02596_c), EC 3.2.1.22
   H2O + Stachyose → Galactose + Melitose  (cytosol)
   Genes: 1051656_._3_._peg_._1031 or 1051656_._3_._peg_._1741

5. melibiose galactohydrolase (rxn00817_c), EC 3.2.1.22
   H2O + Melibiose ⇌ D-Glucose + Galactose  (cytosol)
   Genes: 1051656_._3_._peg_._1031 or 1051656_._3_._peg_._1741

6. ATP:D-galactose 1-phosphotransferase (rxn00808_c), EC 2.7.1.6
   ATP + Galactose ⇌ ADP + H+ + D-Galactose 1-phosphate  (cytosol)
   Genes: 1051656_._3_._peg_._2419

7. Raffinose galactohydrolase (rxn00818_c), EC 3.2.1.22
   H2O + Melitose → Sucrose + Galactose  (cytosol)
   Genes: 1051656_._3_._peg_._1031 or 1051656_._3_._peg_._1741

8. sucrose glucohydrolase (rxn00575_c), EC 3.2.1.10, 3.2.1.20, 3.2.1.48
   H2O + Sucrose → D-Glucose + D-Fructose  (cytosol)
   Genes: (1051656_._3_._peg_._2010 or 1051656_._3_._peg_._970 or 1051656_._3_._peg_._971) or 1051656_._3_._peg_._1998 or (1051656_._3_._peg_._1989 or 1051656_._3_._peg_._2160 or 1051656_._3_._peg_._3047)

9. Lactose 6-phosphate 6-phosphogalactohydrolase (rxn02332_c), EC 3.2.1.85
   H2O + Lactose-6-phosphate → beta-D-Glucose + 6-Phospho-D-galactose  (cytosol)
   Genes: 1051656_._3_._peg_._592

10. D-Galactose 6-phosphate ketol-isomerase (rxn02318_c), EC 5.3.1.26
   6-Phospho-D-galactose ⇌ D-Tagatose 6-phosphate  (cytosol)
   Genes: 1051656_._3_._peg_._2434 or 1051656_._3_._peg_._2433

11. UTP:D-Tagatose 6-phosphate 1-phosphotransferase (rxn02316_c), EC 2.7.1.11
   UTP + D-Tagatose 6-phosphate ⇌ UDP + H+ + D-Tagatose 1,6-biphosphate  (cytosol)
   Genes: 1051656_._3_._peg_._96

12. CTP:D-Tagatose 6-phosphate 1-phosphotransferase (rxn02315_c), EC 2.7.1.11
   CTP + D-Tagatose 6-phosphate ⇌ H+ + CDP + D-Tagatose 1,6-biphosphate  (cytosol)
   Genes: 1051656_._3_._peg_._96

13. ATP:D-tagatose-6-phosphate 1-phosphotransferase (rxn02314_c), EC 2.7.1.11, 2.7.1.144, 2.7.1.56
   ATP + D-Tagatose 6-phosphate ⇌ ADP + H+ + D-Tagatose 1,6-biphosphate  (cytosol)
   Genes: ((1051656_._3_._peg_._1984 or 1051656_._3_._peg_._2431) and 1051656_._3_._peg_._1328) or 1051656_._3_._peg_._1342 or 1051656_._3_._peg_._96 or 1051656_._3_._peg_._2419

14. ITP:D-Tagatose 6-phosphate 1-phosphotransferase (rxn02317_c), EC 2.7.1.11
   ITP + D-Tagatose 6-phosphate ⇌ H+ + IDP + D-Tagatose 1,6-biphosphate  (cytosol)
   Genes: 1051656_._3_._peg_._96

15. D-tagatose 1,6-bisphosphate D-glyceraldehyde-3-phosphate-lyase (glycerone-phosphate-forming) (rxn00787_c), EC 4.1.2.40
   D-Tagatose 1,6-biphosphate ⇌ Glycerone-phosphate + Glyceraldehyde3-phosphate  (cytosol)
   Genes: 1051656_._3_._peg_._2432 or 1051656_._3_._peg_._655

16. rxn03838 (rxn03838_c), EC 3.2.1.22
   H2O + Manninotriose → Galactose + Melibiose  (cytosol)
   Genes: 1051656_._3_._peg_._1031 or 1051656_._3_._peg_._1741

Genes: 1051656_._3_._peg_._96, 1051656_._3_._peg_._1984, 1051656_._3_._peg_._2431, 1051656_._3_._peg_._1328, 1051656_._3_._peg_._1342, 1051656_._3_._peg_._2419, 1051656_._3_._peg_._2420, 1051656_._3_._peg_._2724, 1051656_._3_._peg_._2432, 1051656_._3_._peg_._655, 1051656_._3_._peg_._2010, 1051656_._3_._peg_._970, 1051656_._3_._peg_._971, 1051656_._3_._peg_._1998, 1051656_._3_._peg_._1989, 1051656_._3_._peg_._2160, 1051656_._3_._peg_._3047, 1051656_._3_._peg_._1709, 1051656_._3_._peg_._2434, 1051656_._3_._peg_._2433, 1051656_._3_._peg_._1031, 1051656_._3_._peg_._1741, 1051656_._3_._peg_._2421, 1051656_._3_._peg_._592